One subsystem of AGORA2 Escherichia coli p0305293 4, a genome-scale metabolic model of Escherichia coli p0305293 4, version 2.01: 10 reactions and 13 genes.

1. Alanine Racemase, EC 5.1.1.1
   L-alanine ⇌ D-alanine  (cytosol)
   Genes: 1116092.3.1624.peg or 1116092.3.4683.peg

2. D-alanine--D-alanine ligase (EC 6.3.2.4)
   2 D-alanine + ATP → ADP + D-Alanyl-D-alanine + H+ + phosphate  (cytosol)

3. D-Amino acid dehydrogenase, EC 1.4.99.1
   D-alanine + FAD + H2O → FADH2 + Ammonium + Pyruvate  (cytosol)
   Genes: ECP03052934_RS08385

4. Argininosuccinate Lyase, EC 4.3.2.1
   N(omega)-(L-Arginino)succinate ⇌ L-arginine + Fumarate  (cytosol)
   Genes: 1116092.3.1583_25.peg or 1116092.3.4591_26.peg

5. Argininosuccinate Synthase, EC 6.3.4.5
   L-aspartate + ATP + L-citrulline → AMP + N(omega)-(L-Arginino)succinate + H+ + Diphosphate  (cytosol)
   Genes: 1116092.3.3821_23.peg

6. Asparagine Synthase (Glutamine-Hydrolysing), EC 6.3.5.4
   L-aspartate + ATP + L-glutamine + H2O → AMP + L-asparagine + L-glutamate + H+ + Diphosphate  (cytosol)
   Genes: 1116092.3.1042_11.peg

7. L-Asparagine Amidohydrolase / Cyanoamino Acid Metabolism / Nitrogen Metabolism Ec:3.5.1.1 Ec:3.5.1.38
   L-asparagine + H2O → L-aspartate + Ammonium  (cytosol)
   Genes: 1116092.3.2291_16.peg or 1116092.3.3527_15.peg

8. asparagine synthetase, EC 6.3.1.1
   L-aspartate + ATP + Ammonium → AMP + L-asparagine + H+ + Diphosphate  (cytosol)
   Genes: 1116092.3.4368.peg

9. L-aspartase, EC 4.3.1.1
   L-aspartate → Fumarate + Ammonium  (cytosol)
   Genes: ECP03052934_RS24495

10. Aspartate Transaminase, EC 2.6.1.1
   2-Oxoglutarate + L-aspartate ⇌ L-glutamate + Oxaloacetate  (cytosol)
   Genes: 1116092.3.1363.peg or 1116092.3.5019.peg

Subsystem: Alanine and aspartate metabolism